filtered-Reactions.tbl (DriesClose/Validation-PaRMMoSaHN): poly(glycerol phosphate) wall teichoic acid biosynthesis
Organism: an organism or community that the file does not name
3 reactions and 1 gene.

1. UDP-N-acetyl-D-glucosamine 2-epimerase, EC 5.1.3.14
   H2O + UDP-N-acetylglucosamine → UDP + N-Acetyl-D-mannosamine  (cytosol)
   Genes: EGBHEG_24720

2. UDP-N-acetyl-D-glucosamine 2-epimerase, EC 5.1.3.14
   UDP-N-acetylglucosamine ⇌ UDP-N-acetyl-D-mannosamine  (cytosol)
   Genes: EGBHEG_24720

3. N-acetyl-D-mannosamine N-acetylmannosaminohydrolase, EC 5.1.3.14
   H2O + UDP-N-acetyl-D-mannosamine → UDP + N-Acetyl-D-mannosamine  (cytosol)
   Genes: EGBHEG_24720